Path2Models BMID000000141531: Peptidoglycan biosynthesis
Organism: Methylotenera sp. (strain 301)
14 reactions and 20 genes.
The model assigns no subsystems; reactions are grouped by the KEGG pathway of their KEGG reaction, so a group may be only a fragment of its pathway. Arrows are two-way because the pipeline did not curate directions.

- H(+) + UDP-N-acetylmuramoyl-L-alanyl-D-glutamyl-6-carboxy-L-lysyl-D-alanyl-D-alanine + ADP + phosphate <-> UDP-N-acetylmuramoyl-L-alanyl-D-gamma-glutamyl-meso-2,6-diaminoheptanedioate(4-) + ATP + D-alanyl-D-alanine in the intracellular. UDP-N-acetylmuramoyl-L-alanyl-D-glutamyl-meso-2,6-diaminoheptanedioate:D-alanyl-D-alanine ligase(ADP-forming) (EC 6.3.2.10, 6.3.2.15), encoded by M301_2426 or MetaCyc_GHRP_2477_MONOMER. KEGG R04617.
- H(+) + D-alanyl-D-alanine + ADP + phosphate <-> 2 D-alanine zwitterion + ATP in the intracellular. D-alanine:D-alanine ligase (ADP-forming) (EC 6.3.2.4), encoded by M301_2419 or MetaCyc_GHRP_2470_MONOMER. KEGG R01150.
- H(+) + ADP + UDP-N-acetyl-alpha-D-muramoyl-L-alanyl-gamma-D-glutamyl-L-lysyl-D-alanyl-D-alanine + phosphate <-> ATP + D-alanyl-D-alanine + UDP-N-acetylmuramoyl-L-alanyl-D-gamma-glutamyl-L-lysine(3-) in the intracellular. UDP-N-acetylmuramoyl-L-alanyl-D-glutamyl-L-lysine:alanyl-D-alanine ligase (ADP-forming) (EC 6.3.2.10), encoded by M301_2426. KEGG R04573.
- H(+) + UDP-N-acetylmuramoyl-L-alanyl-D-gamma-glutamyl-meso-2,6-diaminoheptanedioate(4-) + ADP + phosphate <-> ATP + meso-2,6-diaminopimelic acid dizwitterion + UDP-N-acetylmuramoyl-L-alanyl-D-glutamate(4-) in the intracellular. UDP-N-acetylmuramoyl-L-alanyl-D-glutamate:(L)-meso-2,6-diaminoheptanedioate gamma-ligase (ADP-forming) (EC 6.3.2.13), encoded by M301_2427 or MetaCyc_GHRP_2478_MONOMER. KEGG R02788.
- H(+) + ADP + phosphate + UDP-N-acetylmuramoyl-L-alanyl-D-glutamate(4-) <-> UDP-N-acetylmuramoyl-L-alaninate(3-) + ATP + D-glutamate in the intracellular. UDP-N-acetylmuramoyl-L-alanine:D-glutamate ligase(ADP-forming) (EC 6.3.2.9), encoded by M301_2424 or MetaCyc_GHRP_2475_MONOMER. KEGG R02783.
- H(+) + UDP-N-acetylmuramoyl-L-alaninate(3-) + ADP + phosphate <-> ATP + L-alanine zwitterion + UDP-N-acetyl-alpha-D-muramate in the intracellular. UDP-N-acetylmuramate:L-alanine ligase (ADP-forming) (EC 6.3.2.8), encoded by M301_2421 or MetaCyc_GHRP_2472_MONOMER. KEGG R03193.
- H(+) + NADH(2-) + UDP-N-acetyl-3-O-(1-carboxylatovinyl)-alpha-D-glucosamine <-> UDP-N-acetyl-alpha-D-muramate + NAD(+) in the intracellular. UDP-N-acetylmuramate:NADP+ oxidoreductase (EC 1.1.1.158), encoded by M301_2420. KEGG R03191.
- H(+) + UDP-N-acetyl-3-O-(1-carboxylatovinyl)-alpha-D-glucosamine + NADPH <-> NADP(+) + UDP-N-acetyl-alpha-D-muramate in the intracellular. UDP-N-acetylmuramate:NADP+ oxidoreductase (EC 1.1.1.158), encoded by M301_2420 or MetaCyc_GHRP_2471_MONOMER. KEGG R03192.
- H2O + Undecaprenyl diphosphate <-> H(+) + ditrans,octacis-undecaprenyl phosphate + phosphate in the intracellular. undecaprenyl-diphosphate phosphohydrolase (EC 3.6.1.27), encoded by M301_2745 or MetaCyc_GHRP_2801_MONOMER. KEGG R05627.
- undecaprenyldiphosphonato-N-acetylmuramoyl-L-alanyl-D-gamma-glutamyl-L-lysyl-D-alanyl-D-alanine + UMP(2-) <-> UDP-N-acetyl-alpha-D-muramoyl-L-alanyl-gamma-D-glutamyl-L-lysyl-D-alanyl-D-alanine + ditrans,octacis-undecaprenyl phosphate in the intracellular. UDPMurAc(oyl-L-Ala-D-gamma-Glu-L-Lys-D-Ala-D-Ala):undecaprenyl-phosphate phospho-N-acetylmuramoyl-pentapeptide-transferase (EC 2.7.8.13), encoded by M301_2425. KEGG R05629.
- UDP-N-acetylmuramoyl-L-alanyl-D-glutamyl-6-carboxy-L-lysyl-D-alanyl-D-alanine + ditrans,octacis-undecaprenyl phosphate <-> N-acetylmuramoyl-L-alanyl-D-glutamyl-meso-2,6-diaminopimelyl-D-alanyl-D-alanine-diphosphoundecaprenol + UMP(2-) in the intracellular. UDP-N-acetylmuramoyl-L-alanyl-gamma-D-glutamyl-meso-2,6-diaminopimeloyl-D-alanyl-D-alanine:undecaprenyl-phosphate phospho-N-acetylmuramoyl-pentapeptide-transferase (EC 2.7.8.13), encoded by M301_2425 or MetaCyc_GHRP_2476_MONOMER. KEGG R05630.
- H(+) + N-acetylmuramoyl-L-alanyl-D-glutamyl-meso-2,6-diaminopimelyl-D-alanyl-D-alanine-diphosphoundecaprenyl-N-acetylglucosamine + UDP <-> N-acetylmuramoyl-L-alanyl-D-glutamyl-meso-2,6-diaminopimelyl-D-alanyl-D-alanine-diphosphoundecaprenol + UDP-N-acetyl-alpha-D-glucosamine(2-) in the intracellular. UDP-N-acetyl-D-glucosamine:undecaprenyl-diphospho-N-acetylmuramoyl-L-alanyl-gamma-D-glutamyl-meso-2,6-diaminopimeloyl-D-alanyl-D-alanine 4-beta-N-acetylglucosaminlytransferase (EC 2.4.1.227), encoded by M301_2422 or MetaCyc_GHRP_2473_MONOMER. KEGG R05032, R06174.
- UDP-N-acetyl-alpha-D-glucosamine(2-) + phosphoenolpyruvate <-> UDP-N-acetyl-3-O-(1-carboxylatovinyl)-alpha-D-glucosamine + phosphate in the intracellular. Phosphoenolpyruvate:UDP-N-acetyl-D-glucosamine 1-carboxyvinyl-transferase (EC 2.5.1.7), encoded by M301_0300 or MetaCyc_GHRP_314_MONOMER. KEGG R00660.
- H(+) + undecaprenyldiphosphonato-N-acetyl-(N-acetylglucosaminyl)muramoyl-L-alanyl-gamma-D-glutamyl-L-lysyl-D-alanyl-D-alanine + UDP <-> undecaprenyldiphosphonato-N-acetylmuramoyl-L-alanyl-D-gamma-glutamyl-L-lysyl-D-alanyl-D-alanine + UDP-N-acetyl-alpha-D-glucosamine(2-) in the intracellular. UDP-N-acetyl-D-glucosamine:N-acetyl-alpha-D-muramyl(oyl-L-Ala-gamma-D-Glu-L-Lys-D-Ala-D-Ala)-diphosphoundecaprenol 4-beta-N-acetylglucosaminlytransferase (EC 2.4.1.227), encoded by M301_2422 or MetaCyc_GHRP_2473_MONOMER. KEGG R05662, R06173.